Organism: Bradyrhizobium japonicum USDA 6
Category: Metabolite Pathway / Metabolic
Propagated by homology from SMP0002122

Description
The degradation of cysteine starts with L-cysteine reacting with l-cysteine desulfhydrase resulting in the release of a hydrogen sulfide, a hydrogen ion and a a 2-aminoprop-2-enoate. The latter compound in turn reacts spontaneously to form a 2-iminopropanoate. This compound in turn reacts spontaneously with water and a hydrogen ion resulting in the release of ammonium and pyruvate.

Pathway: L-Cysteine Degradation (SMP0501941)